56957.0 (lanl/friendlyNets), a genome-scale metabolic model of Thermus oshimai: subsystems with one or two reactions
The model file names no subsystems; reactions are grouped by the subsystem or pathway that their identifiers have in BiGG, VMH, KEGG or MetaCyc, so a group may be only a fragment of its pathway.

S-adenosyl-L-methionine cycle I
1. S-ribosylhomocysteine lyase, EC 4.4.1.21
   S-Ribosylhomocysteine -> Homocysteine + 4-5-dihydroxy-2-3-pentanedione  (cytosol)
   Genes: AFV75715.1

Pentose and glucuronate interconversions
1. D-xylose aldose-ketose-isomerase, EC 5.3.1.5
   Xylose <-> D-Lyxulose  (cytosol)
   Genes: AFV76332.1
2. ATP:D-xylulose 5-phosphotransferase, EC 2.7.1.17
   D-Lyxulose + ATP -> D-Xylulose5-phosphate + ADP + H+  (cytosol)
   Genes: AFV76331.1

glycerol-3-phosphate to cytochrome bo oxidase electron transfer
1. sn-glycerol 3-phosphate:ubiquinone-8 oxidoreductase, EC 1.1.5.3, 1.1.99.5
   Glycerol-3-phosphate + Ubiquinone-8 -> Glycerone-phosphate + Ubiquinol-8  (cytosol)
   Genes: AFV75895.1
2. anaerobic glycerol-3-phosphate dehydrogenase, EC 1.1.5.3, 1.1.99.5
   Glycerol-3-phosphate + 2-Demethylmenaquinone 8 -> Glycerone-phosphate + 2-Demethylmenaquinol 8  (cytosol)
   Genes: AFV75895.1

(aminomethyl)phosphonate degradation
1. diphosphate phosphohydrolase, EC 3.6.1.1
   H2O + PPi -> 2 Phosphate + H+  (cytosol)
   Genes: AFV77191.1

Inositol phosphate metabolism
1. 1D-myo-Inositol 1-phosphate phosphohydrolase, EC 3.1.3.25
   Inositol 1-phosphate + H2O -> L-Inositol + Phosphate  (cytosol)
   Genes: AFV75442.1
2. 1D-myo-Inositol 4-phosphate phosphohydrolase, EC 3.1.3.25
   Inositol 4-phosphate + H2O -> Phosphate + L-Inositol  (cytosol)
   Genes: AFV75442.1

poly(ribitol phosphate) wall teichoic acid biosynthesis I (B. subtilis)
1. UDP-N-acetyl-D-mannosamine:N-acetyl-beta-D-glucosaminyldiphosphoundecaprenol beta-1,4-N-acetylmannosaminyltransferase, EC 2.4.1.187
   UDP-N-acetyl-D-mannosamine + Undecaprenyl diphospho N-acetyl-glucosamine <-> N-Acetyl-beta-D-mannosaminyl-1,4-N-acetyl-D- glucosaminyldiphosphoundecaprenol + UDP  (cytosol)
   Genes: AFV75785.1

Cyanoamino acid metabolism
1. (5-Glutamyl)-peptide:amino-acid 5-glutamyltransferase, EC 2.3.2.2
   L-3-Cyanoalanine + L-Glutamate <-> gamma-Glutamyl-beta-cyanoalanine + H2O  (cytosol)
   Genes: AFV76128.1

L-lysine biosynthesis I
1. L-Aspartate-4-semialdehyde hydro-lyase (adding pyruvate and cyclizing), EC 4.2.1.52
   L-Aspartate4-semialdehyde + Pyruvate -> Dihydrodipicolinate + 2 H2O + H+  (cytosol)
   Genes: AFV76022.1

glycerol degradation I
1. glycerol transport in/out via diffusion reversible
   Glycerol [cytosol] <-> Glycerol [extracellular space]
   Genes: AFV76749.1

catechol degradation to beta-ketoadipate
1. 2,5-Dihydro-5-oxofuran-2-acetate lyase (decyclizing), EC 5.5.1.1
   Muconolactone <-> cis,cis-Muconate + H+  (cytosol)
   Genes: AFV76457.1

superoxide radicals degradation
1. Superoxide:superoxide oxidoreductase, EC 1.15.1.1
   O2 + H2O2 -> 2 O2- + 2 H+  (cytosol)
   Genes: AFV75843.1

rubber biosynthesis
1. Farnesyl diphosphate:Isopentenyl diphosphate farnesyl cistransferase, EC 2.5.1.-
   Isopentenyldiphosphate + Farnesyldiphosphate -> trans,trans,cis-Geranylgeranyl diphosphate + PPi + H+  (cytosol)
   Genes: AFV76949.1

L-lysine biosynthesis V
1. rxn04660, EC 3.5.1.-
   N2-Acetyl-L-lysine + H2O <-> L-Lysine + Acetate  (cytosol)
   Genes: AFV77048.1

Glutathione metabolism
1. glutathione gamma-glutamylaminopeptidase, EC 2.3.2.2, 3.4.19.13
   GSH + H2O <-> L-Glutamate + Cys-Gly  (cytosol)
   Genes: AFV76128.1
2. L-cysteinylglycine dipeptidase, EC 3.4.11.1, 3.4.11.2, 3.4.11.23
   H2O + Cys-Gly <-> Glycine + L-Cysteine  (cytosol)
   Genes: AFV75375.1 or AFV75471.1 or AFV76496.1 or AFV76918.1

adenosylcobalamin biosynthesis II (aerobic)
1. S-adenosyl-L-methionine:uroporphyrinogen-III C-methyltransferase, EC 2.1.1.107
   S-Adenosyl-L-methionine + UroporphyrinogenIII <-> Precorrin 1 + S-Adenosyl-homocysteine + H+  (cytosol)
   Genes: AFV77313.1 or AFV77292.1
2. S-adenosyl-L-methionine:precorrin-1 C-methyltransferase, EC 2.1.1.107
   S-Adenosyl-L-methionine + Precorrin 1 <-> S-Adenosyl-homocysteine + Precorrin 2  (cytosol)
   Genes: AFV77313.1 or AFV77292.1

D-Alanine metabolism
1. alanine racemase, EC 5.1.1.1
   L-Alanine <-> D-Alanine  (cytosol)
   Genes: AFV77021.1
2. D-AlanineD-Alanine ligase (ADP-forming), EC 6.3.2.4
   ATP + 2 D-Alanine -> ADP + Phosphate + H+ + Ala-Ala  (cytosol)
   Genes: AFV75720.1

Butanoate metabolism
1. Acetoacetate:CoA ligase (AMP-forming), EC 6.2.1.16
   Acetoacetate + ATP + CoA -> PPi + AMP + H+ + Acetoacetyl-CoA  (cytosol)
   Genes: AFV75869.1 or AFV76791.1 or AFV76396.1 or AFV76695.1 or AFV76808.1 or AFV76564.1 or AFV76420.1

aerobic respiration I (cytochrome c)
1. dihydronicotinamide adenine dinucleotide-coenzyme Q reductase, EC 1.6.5.2, 1.6.5.3, 1.6.5.9
   NADH + H+ + Ubiquinone-8 -> NAD + Ubiquinol-8  (cytosol)
   Genes: AFV75788.1 or AFV76100.1 or AFV76142.1 or AFV76869.1
2. fumarate reductase complex (i.e. FRD, involved in anaerobic respiration, repressed in aerobic respiration), EC 1.3.5.1, 1.3.99.1
   Succinate + Ubiquinone-8 <-> Fumarate + Ubiquinol-8  (cytosol)
   Genes: (AFV76687.1 and AFV76688.1) or AFV76685.1 or AFV76686.1

Vitamin B6 metabolism
1. O-Phospho-4-hydroxy-L-threonine phospho-lyase (adding water), EC 4.2.3.1
   4-(Phosphonooxy)-threonine + H2O -> 4-Hydroxy-L-threonine + Phosphate  (cytosol)
   Genes: AFV76835.1
2. Pyridoxal 5-phosphate synthase
   L-Glutamine + Glyceraldehyde3-phosphate + D-Ribulose5-phosphate -> Pyridoxal phosphate + 3 H2O + Phosphate + L-Glutamate + H+  (cytosol)
   Genes: AFV76476.1 or AFV76491.1

acetoin degradation
1. acetyl-CoA:acetoin O-acetyltransferase, EC 2.3.1.190
   ACTN + NAD + CoA <-> NADH + Acetyl-CoA + H+ + Acetaldehyde  (cytosol)
   Genes: AFV76002.1 or AFV76001.1

ophiobolin F biosynthesis
1. geranylgeranyl-diphosphate:isopentenyl-diphosphate transtransferase, EC 2.5.1.81
   Isopentenyldiphosphate + Geranylgeranyl diphosphate -> pendp + PPi + H+  (cytosol)
   Genes: AFV75390.1

Synthesis and degradation of ketone bodies
1. (R)-3-Hydroxybutanoate:NAD+ oxidoreductase, EC 1.1.1.30
   (R)-3-Hydroxybutanoate + NAD <-> NADH + H+ + Acetoacetate  (cytosol)
   Genes: AFV77320.1

enterobacterial common antigen biosynthesis
1. UDP-N-acetyl-D-glucosamine:undecaprenyl-phosphate N-acetyl-D-glucosamine phosphotransferase, EC 2.7.8.33
   UDP-N-acetylglucosamine + Undecaprenylphosphate <-> UMP + Undecaprenyl diphospho N-acetyl-glucosamine  (cytosol)
   Genes: AFV75595.1

long-chain fatty acid activation
1. acyl-coenzyme A ligase, EC 6.2.1.3
   ocdca + ATP + CoA -> PPi + AMP + H+ + strcoa  (cytosol)
   Genes: AFV76791.1 or AFV76396.1 or AFV76695.1 or AFV76808.1 or AFV76564.1 or AFV76420.1
2. acyl-coenzyme A ligase, EC 6.2.1.3
   Myristic acid + ATP + CoA -> PPi + AMP + H+ + Myristoyl-CoA  (cytosol)
   Genes: AFV76791.1 or AFV76396.1 or AFV76695.1 or AFV76808.1 or AFV76564.1 or AFV76420.1

Carbon fixation pathways in prokaryotes
1. Succinate:(acceptor) oxidoreductase, EC 1.3.99.1
   Fumarate + FADH2 -> FAD + Succinate + H+  (cytosol)
   Genes: AFV76687.1 or AFV76688.1

Styrene degradation
1. AMID5, EC 3.5.1.4
   Acrylamide + H2O -> Acrylate + NH3  (cytosol)
   Genes: AFV75972.1

superpathway of histidine, purine, and pyrimidine biosynthesis
1. (S)-dihydroorotate:quinone oxidoreductase, EC 1.3.3.1, 1.3.5.2
   S-Dihydroorotate + Ubiquinone-8 -> Orotate + Ubiquinol-8  (cytosol)
   Genes: AFV75613.1

9-decynoate biosynthesis
1. acyl-[acyl-carrier-protein] synthetase  (n-C10:0), EC 6.2.1.20
   Decanoate + ATP + ACP -> PPi + AMP + H+ + Decanoyl-ACP  (cytosol)
   Genes: AFV75732.1

Tryptophan metabolism
1. Indole-3-acetamide amidohydrolase, EC 3.5.1.4
   Indole-3-acetamide + H2O -> Indoleacetate + NH3  (cytosol)
   Genes: AFV75972.1
2. rxn02989
   2-Amino-3-carboxymuconate semialdehyde -> H2O + Quinolinate  (cytosol)

sedoheptulose bisphosphate bypass
1. ATP:Sedoheptulose 7-phosphate 1-phosphotransferase, EC 2.7.1.11
   ATP + Sedoheptulose7-phosphate -> ADP + H+ + Sedoheptulose 1,7-bisphosphate  (cytosol)
   Genes: AFV77188.1

thiamine diphosphate biosynthesis I (E. coli)
1. thiamin phosphate synthase, EC 2.5.1.3
   (2R,5Z)-4-methyl-5-[2-(phosphonatooxy)ethylidene]-2,5-dihydro-1,3-thiazole-2-carboxylate + 2 H+ + 4-Amino-2-methyl-5-diphosphomethylpyrimidine -> CO2 + PPi + Thiamine phosphate  (cytosol)
   Genes: AFV77286.1

thiazole biosynthesis II (aerobic bacteria)
1. thiazole synthase, EC 2.8.1.10
   2 H2O + H+ + (2R,5Z)-4-methyl-5-[2-(phosphonatooxy)ethylidene]-2,5-dihydro-1,3-thiazole-2-carboxylate + C-terminal Gly-Gly residue -> C-terminal Gly-NH-CH(2)-C(O)SH residue + 1-deoxy-D-xylulose5-phosphate + Iminoglycine  (cytosol)
   Genes: AFV77284.1

bis(guanylyl molybdenum cofactor) biosynthesis
1. rxn41683_c0
   H+ + Molybdopterin + Mo-molybdopterin <-> H2O + bis(molybdenum cofactor)  (cytosol)
   Genes: AFV75603.1
2. rxn44539_c0, EC 2.7.7.77
   bis(molybdenum cofactor) + 2 GTP <-> bis(guanylyl molybdopterin) cofactor + 2 PPi  (cytosol)
   Genes: AFV75603.1

prenylated FMNH2 biosynthesis
1. rxn46694_c0, EC 2.5.1.129
   FMNH2 + DMAP <-> 3,3,4,5-tetramethyl-7-[(2S,3S,4R)-2,3,4-trihydroxy-5-(phosphonatooxy)pentyl]-2,3-dihydro-1H,7H-naphtho[1,8-fg]pteridine-9,11(8H,10H)-dione + Phosphate  (cytosol)
   Genes: AFV76951.1

guanylyl molybdenum cofactor biosynthesis
1. MobA, EC 2.7.7.77
   GTP + Mo-molybdopterin <-> MGD + PPi  (cytosol)
   Genes: AFV75603.1

pyruvate fermentation to acetate and lactate I
1. pyruvate:NAD+ 2-oxidoreductase (CoA-acetylating), EC 1.2.1.-, 1.2.1.M10, 1.2.4.1
   NAD + CoA + Pyruvate -> NADH + CO2 + Acetyl-CoA  (cytosol)
   Genes: AFV77153.1 or AFV75250.1 or AFV77154.1

bis(tungstenpterin) cofactor biosynthesis
1. tungstate transport via ABC system (periplasm), EC 7.3.2.g
   tungstate [extracellular space] + H2O [cytosol] + ATP [cytosol] -> tungstate [cytosol] + ADP [cytosol] + Phosphate [cytosol] + H+ [cytosol]
   Genes: AFV76863.1 or AFV76864.1

methylerythritol phosphate pathway I
1. rxn43581_c0, EC 1.17.7.3
   Oxidized-flavodoxins + H2O + 1-Hydroxy-2-methyl-2-butenyl 4-diphosphate <-> Reduced-flavodoxins + 2 H+ + 2-C-methyl-D-erythritol2-4-cyclodiphosphate  (cytosol)
   Genes: AFV75287.1

4-hydroxyphenylacetate degradation
1. 4 HPA 3-hydroxylase, EC 1.14.14.9
   4-Hydroxyphenylacetate + O2 + FADH2 -> H2O + FAD + Homoprotocatechuate  (cytosol)
   Genes: AFV76025.1

cyanophycin metabolism
1. rxn42177_c0, EC 3.4.15.6
   [L-4-(L-arginin-2-N-yl)aspartic acid]n + H2O <-> (2S)-2-{[(3S)-3-azaniumyl-3-carboxylatopropanoyl]amino}-5-{[azaniumyl(imino)methyl]amino}pentanoate  (cytosol)
   Genes: AFV77062.1

superpathway of menaquinol-8 biosynthesis II
1. RXN-10622
   1,4-Dihydroxy-6-naphthoate + UNKNOWN -> Cyclic de-hypoxanthine futalosine  (cytosol)
   Genes: AFV75695.1

lipoate biosynthesis and incorporation III (Bacillus)
1. octanoyl:GcvH transferase, EC 2.3.1.181
   Gcv-H + Octanoyl-ACP <-> N(6)-octanoyl-L-lysine residue + H+ + ACP  (cytosol)
   Genes: AFV77087.1

glycogen degradation I
1. maltodextrin phosphorylase, EC 2.4.1.1
   Phosphate + Maltotetraose -> Glucose-1-phosphate + Amylotriose  (cytosol)
   Genes: AFV76231.1

Lysine degradation
1. 6-Amino-2-oxohexanoate cyclation
   2-Oxo-6-aminocaproate -> delta1-Piperideine-2-carboxylate + H2O + H+  (cytosol)

L-lysine degradation VII
1. RXN-8243
   H2O2 + 2-Oxo-6-aminocaproate -> 5-Aminopentanoate + H2O + CO2  (cytosol)

superpathway of (Kdo)2-lipid A biosynthesis
1. D-arabinose-5-phosphate aldose-ketose-isomerase, EC 5.3.1.13
   D-Ribulose5-phosphate -> D-Arabinose5-phosphate  (cytosol)

Lipid A-core biosynthesis (E. coli K-12)
1. heptosyltransferase I (LPS core synthesis), EC 2.4.-.-
   kdo2-lipid a + ADP-L-glycero-D-manno-heptose + 3 H+ -> heptosyl-kdo2-lipidA + ADP  (cytosol)
2. heptosyltransferase II (LPS core synthesis), EC 2.-.-.-
   ADP-L-glycero-D-manno-heptose + heptosyl-kdo2-lipidA -> ADP + heptosyl-heptosyl-kdo2-lipidA  (cytosol)

superpathway of fatty acid biosynthesis II (plant)
1. acetoacetyl-[acyl-carrier protein] reductase, EC 1.1.1.100
   NADPH + H+ + Acetoacetyl-ACP -> Beta-3-hydroxybutyryl-ACPs + NADP  (cytosol)

fatty acid elongation -- saturated
1. beta-hydroxybutyryl acyl carrier protein dehydrase, EC 4.2.1.58
   Beta-3-hydroxybutyryl-ACPs -> Crotonyl-ACPs + H2O  (cytosol)

palmitate biosynthesis I (animals and fungi)
1. Crotonyl-[acyl-carrier protein] reductase (NADP), EC 1.3.1.39
   NADPH + H+ + Crotonyl-ACPs -> NADP + Butyryl-ACP  (cytosol)

mixed acid fermentation
1. phosphate:oxaloacetate carboxy-lyase (phosphorylating), EC 4.1.1.31
   Phosphate + Oxaloacetate -> Phosphoenolpyruvate + H2CO3  (cytosol)

L-methionine biosynthesis I
1. rxn41492_c0
   Dehydroalanine -> 2-iminiopropanoate  (cytosol)
2. rxn44493_c0
   H2O + 2-iminiopropanoate -> NH3 + Pyruvate  (cytosol)

L-cysteine degradation II
1. rxn47875_c0
   L-Cysteine -> H+ + H2S + Dehydroalanine  (cytosol)

ATP biosynthesis
1. coupling factors (F0, F1 and CF1), EC 3.6.3.14, 7.1.2.2
   ADP [cytosol] + Phosphate [cytosol] + 4 H+ [extracellular space] -> H2O [cytosol] + ATP [cytosol] + 3 H+ [cytosol]